One subsystem of E_limosum (behzadk/ParaGEM), a genome-scale metabolic model of an organism or community that the file does not name: 114 reactions and 89 genes.
The model file names no subsystems; reactions are grouped by the subsystem or pathway that their identifiers have in BiGG, VMH, KEGG or MetaCyc, so a group may be only a fragment of its pathway.

1. Acyl-carrier protein synthase, EC 2.7.8.7
   Apoprotein + CoA → Acyl carrier protein + H+ + Adenosine 3',5'-bisphosphate  (cytosol)
   Genes: DSM20543_02248

2. 4-amino-4-deoxychorismate synthase, EC 2.6.1.85
   Chorismate + L-Glutamine → 4-amino-4-deoxychorismate + L-Glutamate  (cytosol)
   Genes: DSM20543_02874 and DSM20543_02875

3. 4-aminobenzoate synthase, EC 4.1.3.38
   4-amino-4-deoxychorismate → 4-Aminobenzoate + H+ + Pyruvate  (cytosol)
   Genes: DSM20543_02582 or DSM20543_02873

4. 1-deoxy-D-xylulose 5-phosphate synthase, EC 2.2.1.7
   Glyceraldehyde 3-phosphate + H+ + Pyruvate → CO2 + 1-deoxy-D-xylulose 5-phosphate  (cytosol)

5. 1-deoxy-D-xylulose reductoisomerase, EC 1.1.1.267
   1-deoxy-D-xylulose 5-phosphate + H+ + NADPH → 2-C-methyl-D-erythritol 4-phosphate + NADP+  (cytosol)
   Genes: DSM20543_01574

6. 2-C-methyl-D-erythritol 4-phosphate cytidylyltransferase, EC 2.7.7.60
   2-C-methyl-D-erythritol 4-phosphate + CTP + H+ → 4-(cytidine 5'-diphospho)-2-C-methyl-D-erythritol + Diphosphate  (cytosol)
   Genes: DSM20543_02852

7. 4-(cytidine 5'-diphospho)-2-C-methyl-D-erythritol kinase, EC 2.7.1.148
   4-(cytidine 5'-diphospho)-2-C-methyl-D-erythritol + ATP → 2-phospho-4-(cytidine 5'-diphospho)-2-C-methyl-D-erythritol + ADP + H+  (cytosol)
   Genes: DSM20543_04041

8. 2-C-methyl-D-erythritol 2,4-cyclodiphosphate synthase, EC 4.6.1.12
   2-phospho-4-(cytidine 5'-diphospho)-2-C-methyl-D-erythritol → 2-C-methyl-D-erythritol 2,4-cyclodiphosphate + CMP  (cytosol)
   Genes: DSM20543_03990

9. 2C-methyl-D-erythritol 2,4 cyclodiphosphate dehydratase
   2-C-methyl-D-erythritol 2,4-cyclodiphosphate + NADH → 1-hydroxy-2-methyl-2-(E)-butenyl 4-diphosphate + H2O + NAD+  (cytosol)
   Genes: DSM20543_01538 or DSM20543_01648

10. 1-hydroxy-2-methyl-2-(E)-butenyl 4-diphosphate reductase (dmpp), EC 1.17.1.2
   H+ + 1-hydroxy-2-methyl-2-(E)-butenyl 4-diphosphate + NADH → Dimethylallyl diphosphate + H2O + NAD+  (cytosol)
   Genes: DSM20543_02090

11. Dimethylallyltranstransferase, EC 2.5.1.1
   Dimethylallyl diphosphate + Isopentenyl diphosphate → Geranyl diphosphate + Diphosphate  (cytosol)
   Genes: DSM20543_03427

12. Geranyltranstransferase, EC 2.5.1.10
   Geranyl diphosphate + Isopentenyl diphosphate → Farnesyl diphosphate + Diphosphate  (cytosol)
   Genes: DSM20543_02849 or DSM20543_03427

13. Octaprenyl pyrophosphate synthase, EC 2.5.1.90
   Farnesyl diphosphate + 5 Isopentenyl diphosphate → All-trans-Octaprenyl diphosphate + 5 Diphosphate  (cytosol)

14. 1,4-dihydroxy-2-naphthoate octaprenyltransferase
   1,4-Dihydroxy-2-naphthoate + All-trans-Octaprenyl diphosphate → 2-Demethylmenaquinone 8 + CO2 + H+ + Diphosphate  (cytosol)

15. S-adenosylmethione:2-demethylmenaquinone methyltransferase
   2-Demethylmenaquinone 8 + S-Adenosyl-L-methionine → S-Adenosyl-L-homocysteine + H+ + Menaquinone 8  (cytosol)
   Genes: DSM20543_00503

16. L-aspartate oxidase
   L-Aspartate + Menaquinone 8 → H+ + Iminoaspartate + Menaquinol 8  (cytosol)
   Genes: DSM20543_03169

17. Quinolinate synthase, EC 2.5.1.72
   Dihydroxyacetone phosphate + Iminoaspartate → 2 H2O + Phosphate + Quinolinate  (cytosol)
   Genes: DSM20543_03170

18. Nicotinate-nucleotide diphosphorylase (carboxylating), EC 2.4.2.19
   2 H+ + 5-Phospho-alpha-D-ribose 1-diphosphate + Quinolinate → CO2 + Nicotinate D-ribonucleotide + Diphosphate  (cytosol)
   Genes: DSM20543_03168

19. 1,4-dihydroxy-2-naphthoate octaprenyltransferase, EC 2.5.1.74
   1,4-Dihydroxy-2-naphthoate + H+ + All-trans-Octaprenyl diphosphate → 2-Demethylmenaquinol 8 + CO2 + Diphosphate  (cytosol)

20. S-adenosylmethione:2-demthylmenaquinole methyltransferase (menaquinone 8), EC 2.1.1.163
   2-Demethylmenaquinol 8 + S-Adenosyl-L-methionine → S-Adenosyl-L-homocysteine + H+ + Menaquinol 8  (cytosol)
   Genes: DSM20543_00503 or DSM20543_00743 or DSM20543_04107

21. Undecaprenyl diphosphate synthase, EC 2.5.1, 2.5.1.31, 2.5.1.
   Farnesyl diphosphate + 8 Isopentenyl diphosphate → 8 Diphosphate + Undecaprenyl diphosphate  (cytosol)
   Genes: DSM20543_01651

22. 1-hydroxy-2-methyl-2-(E)-butenyl 4-diphosphate reductase (ipdp), EC 1.17.1.2
   H+ + 1-hydroxy-2-methyl-2-(E)-butenyl 4-diphosphate + NADH → H2O + Isopentenyl diphosphate + NAD+  (cytosol)
   Genes: DSM20543_02090

23. Pyridoxine 5'-phosphate synthase
   1-deoxy-D-xylulose 5-phosphate + NAD+ + O-Phospho-4-hydroxy-L-threonine → CO2 + H+ + 2 H2O + NADH + Pyridoxine 5'-phosphate + Phosphate  (cytosol)
   Genes: DSM20543_01698

24. Pyridoxine 5'-phosphate oxidase, EC 1.4.3.5
   O2 + Pyridoxine 5'-phosphate → Hydrogen peroxide + Pyridoxal 5'-phosphate  (cytosol)
   Genes: DSM20543_04094

25. D-alanine transaminase
   D-Alanine + Pyridoxal 5'-phosphate → Pyridoxamine 5'-phosphate + Pyruvate  (cytosol)

26. Hypothetical enyme, EC 3.1.3.74
   H2O + Pyridoxamine 5'-phosphate → Phosphate + Pyridoxamine  (cytosol)
   Genes: DSM20543_00983 or DSM20543_01964

27. Pyridoxamine kinase, EC 2.7.1.35
   ATP + Pyridoxamine → ADP + H+ + Pyridoxamine 5'-phosphate  (cytosol)
   Genes: DSM20543_00007

28. Pyridoxal 5-phosphate phosphatase, EC 3.1.3.74
   H2O + Pyridoxal 5'-phosphate → Phosphate + Pyridoxal  (cytosol)
   Genes: DSM20543_00810 or DSM20543_00983 or DSM20543_01964 or DSM20543_02500

29. Pyridoxal kinase, EC 2.7.1.35
   ATP + Pyridoxal → ADP + H+ + Pyridoxal 5'-phosphate  (cytosol)
   Genes: DSM20543_00007

30. Pyridoxine 5-phosphate phosphatase, EC 3.1.3.74
   H2O + Pyridoxine 5'-phosphate → Phosphate + Pyridoxine  (cytosol)
   Genes: DSM20543_00983 or DSM20543_01964 or DSM20543_02500

31. Pyridoxine kinase, EC 2.7.1.35
   ATP + Pyridoxine → ADP + H+ + Pyridoxine 5'-phosphate  (cytosol)
   Genes: DSM20543_00007

32. Thiazole phosphate synthesis
   ATP + L-Cysteine + 1-deoxy-D-xylulose 5-phosphate + L-Tyrosine → 4-Methyl-5-(2-phosphoethyl)-thiazole + L-Alanine + AMP + CO2 + H+ + H2O + Diphosphate + 4-Hydroxy-benzyl alcohol  (cytosol)
   Genes: DSM20543_00652 or DSM20543_00654 or DSM20543_03585 or (DSM20543_04125 and DSM20543_04153)

33. Thiamine-phosphate diphosphorylase, EC 2.5.1.3
   2-Methyl-4-amino-5-hydroxymethylpyrimidine diphosphate + 4-Methyl-5-(2-phosphoethyl)-thiazole + H+ → Diphosphate + Thiamin monophosphate  (cytosol)
   Genes: DSM20543_00656 or DSM20543_03614 or DSM20543_03615

34. Thiamine-phosphate kinase, EC 2.7.4.16
   ATP + Thiamin monophosphate → ADP + Thiamine diphosphate  (cytosol)

35. Acidphosphatase, EC 3.1.3.2
   2 H2O + Thiamine diphosphate → H+ + 2 Phosphate + Thiamin  (cytosol)

36. Thiamine kinase, EC 2.7.1.89
   ATP + Thiamin → ADP + H+ + Thiamin monophosphate  (cytosol)
   Genes: DSM20543_00925

37. Dihydrofolate synthase, EC 6.3.2.17
   ATP + Dihydropteroate + L-Glutamate → ADP + 7,8-Dihydrofolate + H+ + Phosphate  (cytosol)
   Genes: DSM20543_01500

38. Dihydrofolate reductase, EC 1.5.1.3
   7,8-Dihydrofolate + H+ + NADPH ⇌ NADP+ + 5,6,7,8-Tetrahydrofolate  (cytosol)

39. Glutamyl-tRNA synthetase, EC 6.1.1.24
   ATP + L-Glutamate + TRNA (Glu) → AMP + L-Glutamyl-tRNA(Glu) + Diphosphate  (cytosol)
   Genes: DSM20543_03388

40. Glutamyl-tRNA reductase, EC 1.2.1.70
   L-Glutamyl-tRNA(Glu) + H+ + NADPH → L-Glutamate 1-semialdehyde + NADP+ + TRNA (Glu)  (cytosol)
   Genes: DSM20543_00567

41. Glutamate-1-semialdehyde aminotransferase, EC 5.4.3.8
   L-Glutamate 1-semialdehyde ⇌ 5-Amino-4-oxopentanoate  (cytosol)
   Genes: DSM20543_00571

42. Porphobilinogen synthase, EC 4.2.1.24
   2 5-Amino-4-oxopentanoate → H+ + 2 H2O + Porphobilinogen  (cytosol)
   Genes: DSM20543_00570

43. Hydroxymethylbilane synthase, EC 4.3.1.8
   H2O + 4 Porphobilinogen → Hydroxymethylbilane + 4 Ammonium  (cytosol)

44. Uroporphyrinogen-III synthase, EC 4.2.1.75
   Hydroxymethylbilane → H2O + Uroporphyrinogen III  (cytosol)
   Genes: DSM20543_00569

45. Uroporphyrinogen methyltransferase, EC 2.1.1.107
   2 S-Adenosyl-L-methionine + Uroporphyrinogen III → 2 S-Adenosyl-L-homocysteine + Dihydrosirohydrochlorin + H+  (cytosol)
   Genes: DSM20543_00568 or DSM20543_00569

46. Sirohydrochlorin dehydrogenase (NAD), EC 1.3.1.76
   Dihydrosirohydrochlorin + NAD+ → H+ + NADH + Sirohydrochlorin  (cytosol)
   Genes: DSM20543_00568

47. Sirohydrochlorin ferrochelatase, EC 4.99.1.4
   Fe2+ + Sirohydrochlorin → 3 H+ + Siroheme  (cytosol)
   Genes: DSM20543_00568

48. O-Phospho-4-hydroxy-L-threonine:2-oxoglutarate aminotransferase, EC 2.6.1.52
   L-Glutamate + 2-Oxo-3-hydroxy-4-phosphobutanoate ⇌ 2-Oxoglutarate + O-Phospho-4-hydroxy-L-threonine  (cytosol)
   Genes: DSM20543_01493

49. 4-Hydroxy-L-threonine synthase, EC 4.2.3.1
   H2O + O-Phospho-4-hydroxy-L-threonine → 4-Hydroxy-L-threonine + Phosphate  (cytosol)
   Genes: DSM20543_03175

50. 4-Hydroxy-L-threonine kinase, EC 2.7.1
   4-Hydroxy-L-threonine + ATP → ADP + H+ + O-Phospho-4-hydroxy-L-threonine  (cytosol)

51. 4-amino-2-methyl-5-phosphomethylpyrimidine synthetase
   5-amino-1-(5-phospho-D-ribosyl)imidazole + H2O + NAD+ → 4-Amino-2-methyl-5-phosphomethylpyrimidine + 2 Formate + 3 H+ + NADH  (cytosol)
   Genes: DSM20543_03612

52. Phosphomethylpyrimidine kinase, EC 2.7.4.7
   4-Amino-2-methyl-5-phosphomethylpyrimidine + ATP → 2-Methyl-4-amino-5-hydroxymethylpyrimidine diphosphate + ADP  (cytosol)
   Genes: DSM20543_03615

53. Aspartate 1-decarboxylase, EC 4.1.1.15
   L-Aspartate + H+ → Beta-Alanine + CO2  (cytosol)

54. Pantothenate synthase, EC 6.3.2.1
   Beta-Alanine + ATP + (R)-Pantoate → AMP + H+ + (R)-Pantothenate + Diphosphate  (cytosol)

55. Pantothenate kinase, EC 2.7.1.33
   ATP + (R)-Pantothenate → D-4'-Phosphopantothenate + ADP + H+  (cytosol)
   Genes: DSM20543_02541

56. Phosphopantothenate-cysteine ligase, EC 6.3.2.5
   D-4'-Phosphopantothenate + CTP + L-Cysteine → N-((R)-4-Phosphopantothenoyl)-L-cysteine + CMP + H+ + Diphosphate  (cytosol)
   Genes: DSM20543_00078 or DSM20543_04023

57. Phosphopantothenoylcysteine decarboxylase, EC 4.1.1.36
   N-((R)-4-Phosphopantothenoyl)-L-cysteine + H+ → CO2 + Pantetheine 4'-phosphate  (cytosol)
   Genes: DSM20543_00078 or DSM20543_04023

58. Pantetheine-phosphate adenylyltransferase, EC 2.7.7.3
   ATP + H+ + Pantetheine 4'-phosphate → Dephospho-CoA + Diphosphate  (cytosol)
   Genes: DSM20543_03652

59. Dephospho-CoA kinase, EC 2.7.1.24
   ATP + Dephospho-CoA → ADP + CoA + H+  (cytosol)
   Genes: DSM20543_00735

60. L-aspartate oxidase
   L-Aspartate + Ubiquinone-8 → H+ + Iminoaspartate + Ubiquinol-8  (cytosol)
   Genes: DSM20543_03169

61. L-aspartate oxidase, EC 1.5.99
   L-Aspartate + Fumarate → H+ + Iminoaspartate + Succinate  (cytosol)
   Genes: DSM20543_03169

62. L-aspartate oxidase, EC 1.4.3.16
   L-Aspartate + O2 → H+ + Hydrogen peroxide + Iminoaspartate  (cytosol)
   Genes: DSM20543_03169

63. Biotin synthase, EC 2.8.1.6
   Dethiobiotin + 2 Sulfur ⇌ Biotin + Hydrogen sulfide  (cytosol)
   Genes: DSM20543_00376 or DSM20543_03586

64. Biotin synthase, EC 2.8.1.6
   S-Adenosyl-L-methionine + Dethiobiotin + Sulfur → Biotin + 5'-Deoxyadenosine + H+ + L-Methionine  (cytosol)
   Genes: DSM20543_00072

65. 5'-deoxyadenosine nuclosidase
   5'-Deoxyadenosine + H2O → 5'-deoxyribose + Adenine  (cytosol)

66. Cyclic pyranopterin monophosphate synthase, EC 4.1.99.18
   GTP + H2O → Cyclic pyranopterin monophosphate + Diphosphate  (cytosol)
   Genes: DSM20543_02969 and DSM20543_02970

67. Molybdopterin synthase
   Cyclic pyranopterin monophosphate + Cu2+ + 2 MoaD Protein with thiocarboxylate → 5 H+ + 2 MoaD Protein with carboxylate + Molybdopterin  (cytosol)

68. Molybdopterin synthase sulfurylase
   ATP + H+ + MoaD Protein with carboxylate → MoaD Protein with bound AMP + Diphosphate  (cytosol)
   Genes: DSM20543_04085

69. MoaD sulfuration (nadh, assumed)
   IscS with bound sulfur + MoaD Protein with bound AMP + NADH → AMP + IscS sulfur acceptor protein + MoaD Protein with thiocarboxylate + NAD+  (cytosol)

70. ISC Cysteine desulfuration
   L-Cysteine + IscS sulfur acceptor protein → L-Alanine + IscS with bound sulfur  (cytosol)
   Genes: DSM20543_02568

71. ISC [2Fe-2S] regeneration
   [2Fe-1S] desulfurated iron-sulfur cluster + IscS with bound sulfur + IscU scaffold protein → 4 H+ + IscS sulfur acceptor protein + IscU with bound [2Fe-2S] cluster  (cytosol)
   Genes: DSM20543_02568 and DSM20543_02569

72. ISC [2Fe-2S] Synthesis II
   FADH2 + 2 Fe2+ + 2 IscS with bound sulfur + IscU with bound [2Fe-2S] cluster → FAD + 6 H+ + 2 IscS sulfur acceptor protein + IscU with two bound [2Fe-2S] clusters  (cytosol)
   Genes: DSM20543_02568 and DSM20543_02569

73. ISC [4Fe-4S] Reduction
   FADH2 + 2 H+ + IscU with two bound [2Fe-2S] clusters → FAD + IscU with bound [4Fe-4S] cluster  (cytosol)
   Genes: DSM20543_02569 or (DSM20543_02568 and DSM20543_02569)

74. ISC [4Fe-4S] Transfer
   4 H+ + IscU with bound [4Fe-4S] cluster → [4Fe-4S] iron-sulfur cluster + IscU scaffold protein  (cytosol)
   Genes: DSM20543_02568 and DSM20543_02569

75. Lipoate synthase
   [4Fe-4S] iron-sulfur cluster + 2 S-Adenosyl-L-methionine + H+ + NAD+ + Octanoate (protein bound) → [2Fe-2S] iron-sulfur cluster + 2 5'-Deoxyadenosine + 2 Fe2+ + Lipoate (protein bound) + 2 L-Methionine + NADH  (cytosol)

76. Biotin synthase
   [2Fe-2S] iron-sulfur cluster + S-Adenosyl-L-methionine + Dethiobiotin → [2Fe-1S] desulfurated iron-sulfur cluster + Biotin + 5'-Deoxyadenosine + H+ + L-Methionine  (cytosol)
   Genes: DSM20543_00072

77. ISC [2Fe-2S] Transfer
   4 H+ + IscU with bound [2Fe-2S] cluster → [2Fe-2S] iron-sulfur cluster + IscU scaffold protein  (cytosol)
   Genes: DSM20543_02568 and DSM20543_02569

78. Molybdopterin adenylyltransferase, EC 2.7.7.75
   ATP + H+ + Molybdopterin → Adenylated molybdopterin + Diphosphate  (cytosol)
   Genes: DSM20543_04084

79. Bis-molybdenum cofactor synthase
   Molybdenum cofactor + Adenylated molybdopterin → AMP + Bis-molybdenum cofactor + Cu2+  (cytosol)
   Genes: DSM20543_02967 or DSM20543_02968

80. Bis-molybdopterin guanine dinucleotide synthase (single GDP)
   Bis-molybdenum cofactor + GTP + H+ → Bis-molybdopterin mono-guanine dinucleotide + Diphosphate  (cytosol)
   Genes: DSM20543_03915

81. Bis-molybdopterin guanine dinucleotide synthase
   Bis-molybdopterin mono-guanine dinucleotide + GTP + H+ → Bis-molybdopterin guanine dinucleotide + Diphosphate  (cytosol)
   Genes: DSM20543_03915

82. Molybdenum cofactor synthase
   2 H+ + Molybdate + Adenylated molybdopterin → AMP + Cu2+ + H2O + Molybdenum cofactor  (cytosol)
   Genes: DSM20543_02967 or DSM20543_02968

83. 3,4-Dihydroxy-2-butanone-4-phosphate synthase, EC 4.1.99.12
   D-Ribulose 5-phosphate → 3,4-dihydroxy-2-butanone 4-phosphate + Formate + H+  (cytosol)
   Genes: DSM20543_00040

84. Riboflavin synthase, EC 2.5.1.78
   4-(1-D-Ribitylamino)-5-aminouracil + 3,4-dihydroxy-2-butanone 4-phosphate → 6,7-Dimethyl-8-(1-D-ribityl)lumazine + 2 H2O + Phosphate  (cytosol)
   Genes: DSM20543_00041 or (DSM20543_00039 and DSM20543_00041) Closed in the default model.

85. Riboflavin synthase, EC 2.5.1.9
   2 6,7-Dimethyl-8-(1-D-ribityl)lumazine → 4-(1-D-Ribitylamino)-5-aminouracil + Riboflavin  (cytosol)
   Genes: DSM20543_00041 or (DSM20543_00039 and DSM20543_00041)

86. Riboflavin kinase, EC 2.7.1.26
   ATP + Riboflavin → ADP + FMN + H+  (cytosol)
   Genes: DSM20543_02121 or DSM20543_03848

87. FMN adenylyltransferase, EC 2.7.7.2
   ATP + FMN + H+ → FAD + Diphosphate  (cytosol)
   Genes: DSM20543_02121

88. Erythrose 4-phosphate dehydrogenase, EC 1.2.1.72
   D-Erythrose 4-phosphate + H2O + NAD+ ⇌ 4-Phospho-D-erythronate + 2 H+ + NADH  (cytosol)

89. Erythronate 4-phosphate (4per) dehydrogenase, EC 1.1.1.290
   4-Phospho-D-erythronate + NAD+ ⇌ H+ + NADH + 2-Oxo-3-hydroxy-4-phosphobutanoate  (cytosol)

90. GDP diphosphokinase, EC 2.7.6.5
   ATP + GDP → AMP + H+ + Guanosine 3',5'-bis(diphosphate)  (cytosol)
   Genes: DSM20543_00504 or DSM20543_03393

91. Guanosine-3',5'-bis(diphosphate) 3'-diphosphatase, EC 3.1.7.2
   H2O + Guanosine 3',5'-bis(diphosphate) → GDP + Diphosphate  (cytosol)
   Genes: DSM20543_00504

92. Glutathione oxidoreductase, EC 1.8.1.7
   Oxidized glutathione + H+ + NADPH ⇌ 2 Reduced glutathione + NADP+  (cytosol)

93. GTP cyclohydrolase I, EC 3.5.4.16
   GTP + H2O → 2-Amino-4-hydroxy-6-(erythro-1,2,3-trihydroxypropyl)dihydropteridine triphosphate + Formate + H+  (cytosol)
   Genes: DSM20543_03599

94. Dihydroneopterin triphosphate pyrophosphatase, EC 3.6.1.67
   2-Amino-4-hydroxy-6-(erythro-1,2,3-trihydroxypropyl)dihydropteridine triphosphate + H2O → Dihydroneopterin monophosphate + H+ + Diphosphate  (cytosol)
   Genes: DSM20543_00833 or DSM20543_01591 or DSM20543_02335

95. Dihydroneopterin monophosphate dephosphorylase, EC 3.6.1.-
   Dihydroneopterin monophosphate + H2O → Dihydroneopterin + Phosphate  (cytosol)
   Genes: DSM20543_00833 or DSM20543_01591 or DSM20543_02330

96. GTP cyclohydrolase II (25drapp), EC 3.5.4.25
   GTP + 3 H2O → 2,5-Diamino-6-(ribosylamino)-4-(3H)-pyrimidinone 5'-phosphate + Formate + 2 H+ + Diphosphate  (cytosol)
   Genes: DSM20543_00040

97. Diaminohydroxyphosphoribosylaminopryrimidine deaminase (25drapp), EC 3.5.4.26
   2,5-Diamino-6-(ribosylamino)-4-(3H)-pyrimidinone 5'-phosphate + H+ + H2O → 5-Amino-6-(5'-phosphoribosylamino)uracil + Ammonium  (cytosol)
   Genes: DSM20543_00038

98. 5-amino-6-(5-phosphoribosylamino)uracil reductase, EC 1.1.1.193
   5-Amino-6-(5'-phosphoribosylamino)uracil + H+ + NADPH → 5-Amino-6-(5'-phosphoribitylamino)uracil + NADP+  (cytosol)
   Genes: DSM20543_00038

99. Pyrimidine phosphatase, EC 3.1.3.-
   5-Amino-6-(5'-phosphoribitylamino)uracil + H2O → 4-(1-D-Ribitylamino)-5-aminouracil + Phosphate  (cytosol)

100. GTP diphosphokinase, EC 2.7.6.5
   ATP + GTP → AMP + Guanosine 3'-diphosphate 5'-triphosphate + H+  (cytosol)
   Genes: DSM20543_00504 or DSM20543_03213 or DSM20543_03393

101. Guanosine 3'-diphosphate 5'-triphosphate 3'-diphosphatase, EC 3.1.7.2
   Guanosine 3'-diphosphate 5'-triphosphate + H2O → GTP + Diphosphate  (cytosol)
   Genes: DSM20543_00504

102. Hydroxymethylpyrimidine kinase (ATP), EC 2.7.1.49
   4-Amino-5-hydroxymethyl-2-methylpyrimidine + ATP → 4-Amino-2-methyl-5-phosphomethylpyrimidine + ADP + H+  (cytosol)
   Genes: DSM20543_00007 or DSM20543_03615

103. 3-methyl-2-oxobutanoate hydroxymethyltransferase, EC 2.1.2.11
   3-Methyl-2-oxobutanoate + H2O + 5,10-Methylenetetrahydrofolate → 2-Dehydropantoate + 5,6,7,8-Tetrahydrofolate  (cytosol)
   Genes: DSM20543_03233

104. 2-dehydropantoate 2-reductase, EC 1.1.1.169
   2-Dehydropantoate + H+ + NADPH → NADP+ + (R)-Pantoate  (cytosol)
   Genes: DSM20543_00052 or DSM20543_02628

105. NAD diphosphatase, EC 3.6.1.9
   H2O + NAD+ → AMP + 2 H+ + NMN  (cytosol)
   Genes: DSM20543_00742 or DSM20543_00769

106. Nicotinamide-nucleotide adenylyltransferase, EC 2.7.7.18
   ATP + H+ + NMN → NAD+ + Diphosphate  (cytosol)
   Genes: DSM20543_00338

107. NAD kinase, EC 2.7.1.23
   ATP + NAD+ → ADP + H+ + NADP+  (cytosol)
   Genes: DSM20543_03540

108. NAD nucleosidase, EC 3.5.1.-
   H2O + NAD+ → ADPribose + H+ + Nicotinamide  (cytosol)

109. Nicotinamidase, EC 3.5.1.19
   H2O + Nicotinamide → Nicotinate + Ammonium  (cytosol)
   Genes: DSM20543_00545

110. NAD synthase (nh3), EC 6.3.1.5
   ATP + Deamino-NAD+ + Ammonium → AMP + H+ + NAD+ + Diphosphate  (cytosol)
   Genes: DSM20543_03892 or DSM20543_04000

111. Naphthoate synthase, EC 4.1.3.36
   O-Succinylbenzoyl-CoA → CoA + 1,4-Dihydroxy-2-naphthoate  (cytosol)

112. Octanoate non-lipoylated apo domain ligase
   ATP + H+ + Octanoate (n-C8:0) → AMP + Octanoate (protein bound) + Diphosphate  (cytosol)
   Genes: DSM20543_00323

113. Ribosylnicotinamide kinase, EC 2.7.1.22
   ATP + N Ribosylnicotinamide C11H15N2O5 → ADP + H+ + NMN  (cytosol)

114. Chorismate pyruvate lyase, EC 4.1.3.40
   Chorismate → 4-Hydroxybenzoate + Pyruvate  (cytosol)

Subsystem: Cofactor and Prosthetic Group Biosynthesis